Path2Models BMID000000142618: Xylene degradation
Organism: Brachyspira pilosicoli P43/6/78
1 reaction and 1 gene.
The model assigns no subsystems; reactions are grouped by the KEGG pathway of their KEGG reaction, so a group may be only a fragment of its pathway. Arrows are two-way because the pipeline did not curate directions.

reaction | equation | compartment | EC | gene rule | PMID
acetaldehyde:NAD+ oxidoreductase (CoA-acetylating) | H(+) + NADH(2-) + acetyl-CoA(4-) <-> CoA + acetaldehyde + NAD(+) | intracellular | 1.2.1.10 | BPP43_06865 | -